1965277.0 (lanl/friendlyNets): Glycerophospholipid metabolism
Organism: Zoogloea sp. LCSB751
5 reactions and 4 genes.
The model file names no subsystems; reactions are grouped by the subsystem or pathway that their identifiers have in BiGG, VMH, KEGG or MetaCyc, so a group may be only a fragment of its pathway.

1. sn-Glycero-3-phosphocholine glycerophosphohydrolase (rxn00758_c0), EC 3.1.4.2, 3.1.4.46
   Glycerophosphocholine + H2O => Choline + H+ + Glycerol-3-phosphate  (cytosol)
   Genes: WP_079434119.1

2. sn-Glycerol-3-phosphate:NADP+ 2-oxidoreductase (rxn00612_c0), EC 1.1.1.94
   NADP + Glycerol-3-phosphate <=> NADPH + H+ + Glycerone-phosphate  (cytosol)
   Genes: WP_079435845.1

3. sn-Glycerol-3-phosphate:NAD+ 2-oxidoreductase (rxn00611_c0), EC 1.1.1.8, 1.1.1.94
   NAD + Glycerol-3-phosphate <=> NADH + H+ + Glycerone-phosphate  (cytosol)
   Genes: WP_079435845.1

4. sn-Glycero-3-phosphoethanolamine glycerophosphohydrolase (rxn01073_c0), EC 3.1.4.2, 3.1.4.46
   H2O + Glycerophosphoethanolamine => H+ + Glycerol-3-phosphate + Aminoethanol  (cytosol)
   Genes: WP_079434119.1

5. ethanolamine ammonia-lyase (acetaldehyde-forming) (rxn00539_c0), EC 4.3.1.7
   Aminoethanol => Acetaldehyde + NH3  (cytosol)
   Genes: WP_079433272.1 or WP_079433271.1

Genes: WP_079433272.1, WP_079433271.1, WP_079435845.1, WP_079434119.1